Nucleotide metabolism - Amycolatopsis mediterranei S699
KEGG pathway amm01232
Organism: Amycolatopsis mediterranei S699 (Prokaryotes > Bacteria > Actinomycetota > Amycolatopsis)
Derived from the reference map by orthology, which does not show that the pathway is active here.
Class: Pathway map

[Deoxyribonucleotide biosynthesis, ADP/GDP/CDP/UDP => dATP/dGTP/dCTP/dUTP (module M00053, complete in this genome)]
Step 1: ADP => dADP. dADP + Thioredoxin disulfide + H2O <=> Thioredoxin + ADP (R02017, EC 1.17.4.1). Catalysed by ribonucleoside-diphosphate reductase alpha chain: nrdA (AMES_2367), nrdA (AMES_2850); ribonucleoside-diphosphate reductase beta chain: nrdB (AMES_2849), nrdB (AMES_8364).
Step 2: dADP <=> dATP. ATP + dADP <=> ADP + dATP (R01137, EC 2.7.4.6). Catalysed by nucleoside-diphosphate kinase: ndk (AMES_6615).
Step 3: New starting compound: GDP => dGDP. dGDP + Thioredoxin disulfide + H2O <=> GDP + Thioredoxin (R02019, EC 1.17.4.1). Catalysed by ribonucleoside-diphosphate reductase alpha chain: nrdA; ribonucleoside-diphosphate reductase beta chain: nrdB.
Step 4: dGDP <=> dGTP. ATP + dGDP <=> ADP + dGTP (R01857, EC 2.7.4.6). Catalysed by nucleoside-diphosphate kinase: ndk.
Step 5: New starting compound: CDP => dCDP. dCDP + Thioredoxin disulfide + H2O <=> Thioredoxin + CDP (R02024, EC 1.17.4.1). Catalysed by ribonucleoside-diphosphate reductase alpha chain: nrdA; ribonucleoside-diphosphate reductase beta chain: nrdB.
Step 6: dCDP <=> dCTP. ATP + dCDP <=> ADP + dCTP (R02326, EC 2.7.4.6). Catalysed by nucleoside-diphosphate kinase: ndk.
Step 7: New starting compound: UDP <=> dUDP. dUDP + Thioredoxin disulfide + H2O <=> Thioredoxin + UDP (R02018, EC 1.17.4.1). Catalysed by ribonucleoside-diphosphate reductase alpha chain: nrdA; ribonucleoside-diphosphate reductase beta chain: nrdB.
Step 8: dUDP <=> dUTP. ATP + dUDP <=> ADP + dUTP (R02331, EC 2.7.4.6). Catalysed by nucleoside-diphosphate kinase: ndk.

[Pyrimidine deoxyribonucleotide biosynthesis, UDP => dTTP (module M00938, complete in this genome)]
Step 1: UDP <=> dUDP. Reaction R02018 (nrdA, nrdB), as in step 7 of module M00053.
Step 2: dUDP <=> dUTP. Reaction R02331 (ndk), as in step 8 of module M00053.
Step 3: dUTP => dUMP. dUTP + H2O <=> dUMP + Diphosphate (R02100, EC 3.6.1.23). Catalysed by dUTP diphosphatase: dut (AMES_2579).
Step 4: dUMP => dTMP. dUMP + 5,10-Methylenetetrahydrofolate <=> Dihydrofolate + dTMP (R02101, EC 2.1.1.45). Catalysed by thymidylate synthase: thyA (AMES_4059). Alternatively: 5,10-Methylenetetrahydrofolate + dUMP + NADPH + H+ <=> Tetrahydrofolate + dTMP + NADP+ (R06613, EC 2.1.1.148). Catalysed by thymidylate synthase (FAD): thyX (AMES_6214).
Step 5: dTMP => dTDP. ATP + dTMP <=> ADP + dTDP (R02094, EC 2.7.4.9). Catalysed by dTMP kinase: tmk (AMES_7880), tmk (AMES_8655).
Step 6: dTDP <=> dTTP. ATP + dTDP <=> ADP + dTTP (R02093, EC 2.7.4.6). Catalysed by nucleoside-diphosphate kinase: ndk.

[Guanine ribonucleotide biosynthesis, IMP => GDP,GTP (module M00050, complete in this genome)]
Step 1: IMP => Xanthosine 5'-phosphate. IMP + NAD+ + H2O <=> Xanthosine 5'-phosphate + NADH + H+ (R01130, EC 1.1.1.205). Catalysed by IMP dehydrogenase: guaB (AMES_0769), guaB (AMES_0772).
Step 2: Xanthosine 5'-phosphate => GMP. ATP + Xanthosine 5'-phosphate + Ammonia <=> AMP + Diphosphate + GMP (R01230, EC 6.3.5.2). Catalysed by GMP synthase (glutamine-hydrolysing): guaA (AMES_0780). Alternatively: ATP + Xanthosine 5'-phosphate + L-Glutamine + H2O <=> AMP + Diphosphate + GMP + L-Glutamate (R01231, EC 6.3.5.2). Catalysed by GMP synthase (glutamine-hydrolysing): guaA.
Step 3: GMP <=> GDP. ATP + GMP <=> ADP + GDP (R00332, EC 2.7.4.8). Catalysed by guanylate kinase: gmk (AMES_2727).
Step 4: GDP <=> GTP. ATP + GDP <=> ADP + GTP (R00330, EC 2.7.4.6). Catalysed by nucleoside-diphosphate kinase: ndk.

[Pyrimidine ribonucleotide biosynthesis, UMP => UDP/UTP,CDP/CTP (module M00052, complete in this genome)]
Step 1: UMP <=> UDP. ATP + UMP <=> ADP + UDP (R00158, EC 2.7.4.22). Catalysed by uridylate kinase: pyrH (AMES_1960).
Step 2: UDP <=> UTP. ATP + UDP <=> ADP + UTP (R00156, EC 2.7.4.6). Catalysed by nucleoside-diphosphate kinase: ndk.
Step 3: UTP => CTP. ATP + UTP + Ammonia <=> ADP + Orthophosphate + CTP (R00571, EC 6.3.4.2). Catalysed by CTP synthase: pyrG (AMES_5930). Alternatively: ATP + UTP + L-Glutamine + H2O <=> ADP + Orthophosphate + CTP + L-Glutamate (R00573, EC 6.3.4.2). Catalysed by CTP synthase: pyrG.
Step 4: CTP <=> CDP. ATP + CDP <=> ADP + CTP (R00570, EC 2.7.4.6). Catalysed by nucleoside-diphosphate kinase: ndk.

[Adenine ribonucleotide degradation, AMP => Urate (module M00958, complete in this genome)]
Step 1: AMP => IMP. Reaction R00181. No gene is listed for this step.
Step 2: IMP => Inosine. IMP + H2O <=> Inosine + Orthophosphate (R01126, EC 3.1.3.5). Catalysed by 5'-nucleotidase: AMES_9053; 5'-nucleotidase: nagD (AMES_8380); 5'/3'-nucleotidase: surE (AMES_3407), surE (AMES_7700).
Step 3: From the substrate of step 1: AMP => Adenosine. AMP + H2O <=> Adenosine + Orthophosphate (R00183, EC 3.1.3.5). Catalysed by 5'-nucleotidase: AMES_9053; 5'-nucleotidase: nagD; 5'/3'-nucleotidase: surE.
Step 4: Adenosine => Inosine. Adenosine + H2O <=> Inosine + Ammonia (R01560, EC 3.5.4.4). Catalysed by adenosine deaminase: add (AMES_0860), add (AMES_2969), add (AMES_4614); purine-nucleoside/S-methyl-5'-thioadenosine phosphorylase / adenosine deaminase: yfiH (AMES_2924).
Step 5: Inosine <=> Hypoxanthine. Inosine + Orthophosphate <=> Hypoxanthine + alpha-D-Ribose 1-phosphate (R01863, EC 2.4.2.1). Catalysed by purine-nucleoside phosphorylase: punA (AMES_0905); purine-nucleoside/S-methyl-5'-thioadenosine phosphorylase / adenosine deaminase: yfiH.
Step 6: Hypoxanthine => Xanthine. Hypoxanthine + NAD+ + H2O <=> Xanthine + NADH + H+ (R01768, EC 1.17.1.4). Catalysed by xanthine dehydrogenase YagR molybdenum-binding subunit: AMES_3007, AMES_3600, AMES_3676; xanthine dehydrogenase YagS FAD-binding subunit: AMES_3008, AMES_3601, AMES_3678, AMES_5681; xanthine dehydrogenase YagT iron-sulfur-binding subunit: AMES_3602, AMES_3679, AMES_5682.
Step 7: Xanthine => Urate. Xanthine + NAD+ + H2O <=> Urate + NADH + H+ (R02103, EC 1.17.1.4). Catalysed by xanthine dehydrogenase YagR molybdenum-binding subunit: AMES_3007, AMES_3600, AMES_3676; xanthine dehydrogenase YagS FAD-binding subunit: AMES_3008, AMES_3601, AMES_3678, AMES_5681; xanthine dehydrogenase YagT iron-sulfur-binding subunit: AMES_3602, AMES_3679, AMES_5682.

[Adenine ribonucleotide biosynthesis, IMP => ADP,ATP (module M00049, complete in this genome)]
Step 1: IMP => N6-(1,2-Dicarboxyethyl)-AMP. GTP + IMP + L-Aspartate <=> GDP + Orthophosphate + N6-(1,2-Dicarboxyethyl)-AMP (R01135, EC 6.3.4.4). Catalysed by adenylosuccinate synthase: purA (AMES_8961).
Step 2: N6-(1,2-Dicarboxyethyl)-AMP => AMP. N6-(1,2-Dicarboxyethyl)-AMP <=> Fumarate + AMP (R01083, EC 4.3.2.2). Catalysed by adenylosuccinate lyase: purB (AMES_8930).
Step 3: AMP <=> ADP. ATP + AMP <=> 2 ADP (R00127, EC 2.7.4.3). Catalysed by adenylate kinase: adk (AMES_0698).
Step 4: ADP <=> ATP. ATP + NDP <=> ADP + Nucleoside triphosphate (R00331, EC 2.7.4.6). Catalysed by nucleoside-diphosphate kinase: ndk.

[Guanine ribonucleotide degradation, GMP => Urate (module M00959, complete in this genome)]
Step 1: GMP => Guanosine. GMP + H2O <=> Guanosine + Orthophosphate (R01227, EC 3.1.3.5). Catalysed by 5'-nucleotidase: AMES_9053; 5'-nucleotidase: nagD; 5'/3'-nucleotidase: surE.
Step 2: Guanosine <=> Guanine. Guanosine + Orthophosphate <=> Guanine + alpha-D-Ribose 1-phosphate (R02147, EC 2.4.2.1). Catalysed by purine-nucleoside phosphorylase: punA; purine-nucleoside/S-methyl-5'-thioadenosine phosphorylase / adenosine deaminase: yfiH.
Step 3: Guanine => Xanthine. Guanine + H2O <=> Xanthine + Ammonia (R01676, EC 3.5.4.3). Catalysed by guanine deaminase: guaD (AMES_4531).
Step 4: Xanthine => Urate. Reaction R02103 (AMES_3007, AMES_3600, AMES_3676, AMES_3008, AMES_3601, AMES_3678, AMES_5681, AMES_3602, AMES_3679, AMES_5682), as in step 7 of module M00958.

[Further reactions]
* Adenine <=> AMP. AMP + Diphosphate <=> Adenine + 5-Phospho-alpha-D-ribose 1-diphosphate (R00190, EC 2.4.2.7). Catalysed by adenine phosphoribosyltransferase: apt (AMES_5232), apt (AMES_7245).
* Hypoxanthine => IMP. IMP + Diphosphate <=> Hypoxanthine + 5-Phospho-alpha-D-ribose 1-diphosphate (R01132, EC 2.4.2.8). Catalysed by hypoxanthine phosphoribosyltransferase: hpt (AMES_8620).
* GMP => IMP. IMP + Ammonia + NADP+ <=> GMP + NADPH + H+ (R01134, EC 1.7.1.7). Catalysed by GMP reductase: guaB (AMES_7950).
* dGTP => Deoxyguanosine. dGTP + H2O <=> Deoxyguanosine + Triphosphate (R01856, EC 3.1.5.1). Catalysed by dGTPase: dgt (AMES_2829), dgt (AMES_6499).
* dGMP => Deoxyguanosine. dGMP + H2O <=> Deoxyguanosine + Orthophosphate (R01968, EC 3.1.3.5). Catalysed by 5'-nucleotidase: AMES_9053; 5'-nucleotidase: nagD; 5'/3'-nucleotidase: surE.
* Deoxyguanosine <=> Guanine. Deoxyguanosine + Orthophosphate <=> Guanine + 2-Deoxy-D-ribose 1-phosphate (R01969, EC 2.4.2.1). Catalysed by purine-nucleoside phosphorylase: punA.
* Guanine => GMP. GMP + Diphosphate <=> Guanine + 5-Phospho-alpha-D-ribose 1-diphosphate (R01229, EC 2.4.2.8). Catalysed by hypoxanthine phosphoribosyltransferase: hpt.
* dGMP <=> dGDP. ATP + dGMP <=> ADP + dGDP (R02090, EC 2.7.4.8). Catalysed by guanylate kinase: gmk.
* Cytosine => Uracil. Cytosine + H2O <=> Uracil + Ammonia (R00974, EC 3.5.4.1). Catalysed by cytosine/creatinine deaminase: codA (AMES_1982); cytosine/creatinine deaminase: codA (AMES_2870).
* Uracil => UMP. UMP + Diphosphate <=> Uracil + 5-Phospho-alpha-D-ribose 1-diphosphate (R00966, EC 2.4.2.9). Catalysed by uracil phosphoribosyltransferase: upp (AMES_0882); pyrimidine operon attenuation protein / uracil phosphoribosyltransferase: pyrR (AMES_2717).
* UMP => Uridine. UMP + H2O <=> Uridine + Orthophosphate (R00963, EC 3.1.3.5). Catalysed by 5'-nucleotidase: AMES_9053; 5'-nucleotidase: nagD; 5'/3'-nucleotidase: surE.
* CMP => Cytidine. CMP + H2O <=> Cytidine + Orthophosphate (R00511, EC 3.1.3.5). Catalysed by 5'-nucleotidase: AMES_9053; 5'-nucleotidase: nagD; 5'/3'-nucleotidase: surE.
* CMP <=> CDP. ATP + CMP <=> ADP + CDP (R00512, EC 2.7.4.25). Catalysed by CMP/dCMP kinase: cmk (AMES_5915).
* Cytidine => Uridine. Cytidine + H2O <=> Uridine + Ammonia (R01878, EC 3.5.4.5). Catalysed by cytidine deaminase: cdd (AMES_0857).
* dUMP => dUDP. ATP + dUMP <=> ADP + dUDP (R02098, EC 2.7.4.9). Catalysed by dTMP kinase: tmk.
* dUMP => Deoxyuridine. dUMP + H2O <=> Deoxyuridine + Orthophosphate (R02102, EC 3.1.3.5). Catalysed by 5'-nucleotidase: AMES_9053; 5'-nucleotidase: nagD; 5'/3'-nucleotidase: surE.
* Deoxyuridine => dUMP. ATP + Deoxyuridine <=> ADP + dUMP (R02099, EC 2.7.1.21). Catalysed by thymidine kinase: tdk (AMES_4668).
* dCMP => Deoxycytidine. dCMP + H2O <=> Deoxycytidine + Orthophosphate (R01664, EC 3.1.3.5). Catalysed by 5'-nucleotidase: AMES_9053; 5'-nucleotidase: nagD; 5'/3'-nucleotidase: surE.
* dCMP <=> dCDP. ATP + dCMP <=> ADP + dCDP (R01665, EC 2.7.4.25). Catalysed by CMP/dCMP kinase: cmk.
* Deoxycytidine => Deoxyuridine. Deoxycytidine + H2O <=> Deoxyuridine + Ammonia (R02485, EC 3.5.4.5). Catalysed by cytidine deaminase: cdd.
* dCTP => dUTP. dCTP + H2O <=> dUTP + Ammonia (R02325, EC 3.5.4.13). Catalysed by dCTP deaminase: dcd (AMES_6651), dcd (AMES_9043).
* dTMP => Thymidine. dTMP + H2O <=> Thymidine + Orthophosphate (R01569, EC 3.1.3.5). Catalysed by 5'-nucleotidase: AMES_9053; 5'-nucleotidase: nagD; 5'/3'-nucleotidase: surE.
* Thymidine => dTMP. ATP + Thymidine <=> ADP + dTMP (R01567, EC 2.7.1.21). Catalysed by thymidine kinase: tdk.
* Thymidine <=> Thymine. Thymidine + Orthophosphate <=> Thymine + 2-Deoxy-D-ribose 1-phosphate (R01570, EC 2.4.2.4). Catalysed by thymidine phosphorylase: deoA (AMES_0858).
* dTTP => dTMP. dTTP + H2O <=> dTMP + Diphosphate (R11323, EC 3.6.1.-). Catalysed by nucleoside triphosphate pyrophosphatase: maf (AMES_0935).
* Adenosine <=> AMP. ATP + Adenosine <=> ADP + AMP (R00185, EC 2.7.1.20). Catalysed by adenosine kinase: AMES_2169.
* Adenosine <=> Adenine. Adenosine + Orthophosphate <=> Adenine + alpha-D-Ribose 1-phosphate (R01561, EC 2.4.2.1). Catalysed by purine-nucleoside phosphorylase: punA; purine-nucleoside/S-methyl-5'-thioadenosine phosphorylase / adenosine deaminase: yfiH.
* Xanthine => Xanthosine 5'-phosphate. Xanthosine 5'-phosphate + Diphosphate <=> Xanthine + 5-Phospho-alpha-D-ribose 1-diphosphate (R02142, EC 2.4.2.8). Catalysed by hypoxanthine phosphoribosyltransferase: hpt.
* Xanthosine 5'-phosphate => Xanthosine. Xanthosine 5'-phosphate + H2O <=> Xanthosine + Orthophosphate (R02719, EC 3.1.3.5). Catalysed by 5'-nucleotidase: AMES_9053; 5'-nucleotidase: nagD; 5'/3'-nucleotidase: surE.
* Xanthosine <=> Xanthine. Xanthosine + Orthophosphate <=> Xanthine + alpha-D-Ribose 1-phosphate (R02297, EC 2.4.2.1). Catalysed by purine-nucleoside phosphorylase: punA.
* UTP => UMP. UTP + H2O <=> UMP + Diphosphate (R00662, EC 3.6.1.-). Catalysed by nucleoside triphosphate pyrophosphatase: maf.
* CTP => CMP. CTP + H2O <=> CMP + Diphosphate (R00515, EC 3.6.1.-). Catalysed by nucleoside triphosphate pyrophosphatase: maf.
* XTP => Xanthosine 5'-phosphate. XTP + H2O <=> Xanthosine 5'-phosphate + Diphosphate (R02720, EC 3.6.1.66). Catalysed by XTP/dITP diphosphohydrolase: AMES_7585.
* dIDP <=> dITP. ATP + dIDP <=> ADP + dITP (R03530, EC 2.7.4.6). Catalysed by nucleoside-diphosphate kinase: ndk.
* dITP => 2'-Deoxyinosine 5'-phosphate. dITP + H2O <=> 2'-Deoxyinosine 5'-phosphate + Diphosphate (R03531, EC 3.6.1.66). Catalysed by XTP/dITP diphosphohydrolase: AMES_7585.
* 2'-Deoxyinosine 5'-phosphate => Deoxyinosine. 2'-Deoxyinosine 5'-phosphate + H2O <=> Deoxyinosine + Orthophosphate (R12958, EC 3.1.3.5). Catalysed by 5'-nucleotidase: AMES_9053; 5'-nucleotidase: nagD; 5'/3'-nucleotidase: surE.
* Deoxyinosine <=> Hypoxanthine. Deoxyinosine + Orthophosphate <=> Hypoxanthine + 2-Deoxy-D-ribose 1-phosphate (R02748, EC 2.4.2.1). Catalysed by purine-nucleoside phosphorylase: punA.
* IDP <=> ITP. ATP + IDP <=> ADP + ITP (R00722, EC 2.7.4.6). Catalysed by nucleoside-diphosphate kinase: ndk.
* dAMP <=> dADP. ATP + dAMP <=> ADP + dADP (R01547, EC 2.7.4.3). Catalysed by adenylate kinase: adk.
* dAMP => Deoxyadenosine. dAMP + H2O <=> Deoxyadenosine + Orthophosphate (R02088, EC 3.1.3.5). Catalysed by 5'-nucleotidase: AMES_9053; 5'-nucleotidase: nagD; 5'/3'-nucleotidase: surE.
* Deoxyadenosine => Deoxyinosine. Deoxyadenosine + H2O <=> Deoxyinosine + Ammonia (R02556, EC 3.5.4.4). Catalysed by adenosine deaminase: add.
* Deoxyadenosine <=> Adenine. Deoxyadenosine + Orthophosphate <=> Adenine + 2-Deoxy-D-ribose 1-phosphate (R02557, EC 2.4.2.1). Catalysed by purine-nucleoside phosphorylase: punA.

[Modules complete in this genome]
* Adenine ribonucleotide biosynthesis, IMP => ADP,ATP (M00049)
* Guanine ribonucleotide biosynthesis, IMP => GDP,GTP (M00050)
* Pyrimidine ribonucleotide biosynthesis, UMP => UDP/UTP,CDP/CTP (M00052)
* Deoxyribonucleotide biosynthesis, ADP/GDP/CDP/UDP => dATP/dGTP/dCTP/dUTP (M00053)
* Pyrimidine deoxyribonucleotide biosynthesis, UDP => dTTP (M00938)
* Guanine ribonucleotide degradation, GMP => Urate (M00959)
* Adenine ribonucleotide degradation, AMP => Urate (M00958)
